One subsystem of Path2Models BMID000000140981, a genome-scale metabolic model of Nautilia profundicola (strain ATCC BAA-1463 / DSM 18972 / AmH): 1 reaction and 4 genes.
The model assigns no subsystems; reactions are grouped by the KEGG pathway of their KEGG reaction, so a group may be only a fragment of its pathway. Arrows are two-way because the pipeline did not curate directions.

reaction | equation | compartment | EC | gene rule | PMID
(1S,2R)-1-C-(indol-3-yl)glycerol 3-phosphate D-glyceraldehyde-3-phosphate-lyase | indole + D-glyceraldehyde 3-phosphate ⇌ (1S,2R)-1-C-(indol-3-yl)glycerol 3-phosphate(2-) | intracellular | 4.1.2.8, 4.2.1.20 | NAMH_0681 or MetaCyc_GH7N_679_MONOMER or MetaCyc_GH7N_912_MONOMER or MetaCyc_GH7N_1324_MONOMER | -

Genes: NAMH_0681, MetaCyc_GH7N_679_MONOMER, MetaCyc_GH7N_912_MONOMER, MetaCyc_GH7N_1324_MONOMER

Subsystem: Benzoxazinoid biosynthesis